Metabolic pathways - Labrenzia sp. PHM005 (part 3 of 9)
KEGG pathway labp01100
Organism: Labrenzia sp. PHM005 (Prokaryotes > Bacteria > Alphaproteobacteria > Labrenzia)
Projected from a reference pathway through KEGG orthologs, so not all of it need apply to this organism.

[NAD biosynthesis, aspartate => quinolinate => NAD (module M00115, complete in this genome)]
4. Nicotinate D-ribonucleotide <=> Deamino-NAD+. ATP + Nicotinate D-ribonucleotide <=> Diphosphate + Deamino-NAD+ (R03005, EC 2.7.7.18). Catalysed by nicotinate-nucleotide adenylyltransferase: FJ695_01210.
5. Deamino-NAD+ <=> NAD+. ATP + Deamino-NAD+ + Ammonia <=> AMP + Diphosphate + NAD+ (R00189, EC 6.3.1.5). Catalysed by NAD+ synthase: FJ695_20760.

[Coenzyme A biosynthesis, pantothenate => CoA (module M00120, complete in this genome)]
1. Pantothenate <=> D-4'-Phosphopantothenate. ATP + Pantothenate <=> ADP + D-4'-Phosphopantothenate (R03018, EC 2.7.1.33). Catalysed by type I pantothenate kinase: FJ695_03975.
2. D-4'-Phosphopantothenate <=> (R)-4'-Phosphopantothenoyl-L-cysteine. CTP + D-4'-Phosphopantothenate + L-Cysteine <=> CMP + Diphosphate + (R)-4'-Phosphopantothenoyl-L-cysteine (R04231, EC 6.3.2.5). Catalysed by phosphopantothenoylcysteine decarboxylase / phosphopantothenate---cysteine ligase: coaBC (FJ695_04635).
3. (R)-4'-Phosphopantothenoyl-L-cysteine <=> Pantetheine 4'-phosphate. (R)-4'-Phosphopantothenoyl-L-cysteine <=> Pantetheine 4'-phosphate + CO2 (R03269, EC 4.1.1.36). Catalysed by phosphopantothenoylcysteine decarboxylase / phosphopantothenate---cysteine ligase: coaBC.
4. Pantetheine 4'-phosphate <=> Dephospho-CoA. ATP + Pantetheine 4'-phosphate <=> Diphosphate + Dephospho-CoA (R03035, EC 2.7.7.3). Catalysed by pantetheine-phosphate adenylyltransferase: coaD (FJ695_18375).
5. Dephospho-CoA <=> CoA. ATP + Dephospho-CoA <=> ADP + CoA (R00130, EC 2.7.1.24). Catalysed by dephospho-CoA kinase: FJ695_04085.

[Galactonate degradation, De Ley-Doudoroff pathway, galactonate => glycerate-3P (module M00552, complete in this genome)]
1. D-Galactonate <=> 2-Dehydro-3-deoxy-D-galactonate. D-Galactonate <=> 2-Dehydro-3-deoxy-D-galactonate + H2O (R03033, EC 4.2.1.6). Catalysed by galactonate dehydratase: FJ695_25630.
2. 2-Dehydro-3-deoxy-D-galactonate <=> 2-Dehydro-3-deoxy-6-phospho-D-galactonate. ATP + 2-Dehydro-3-deoxy-D-galactonate <=> ADP + 2-Dehydro-3-deoxy-6-phospho-D-galactonate (R03387, EC 2.7.1.58). Catalysed by 2-dehydro-3-deoxygalactonokinase: FJ695_05575, FJ695_08290.
3. 2-Dehydro-3-deoxy-6-phospho-D-galactonate <=> D-Glyceraldehyde 3-phosphate. 2-Dehydro-3-deoxy-6-phospho-D-galactonate <=> Pyruvate + D-Glyceraldehyde 3-phosphate (R01064, EC 4.1.2.21). Catalysed by 2-dehydro-3-deoxyphosphogalactonate aldolase: FJ695_05570, FJ695_08285.
4. D-Glyceraldehyde 3-phosphate <=> 3-Phospho-D-glyceroyl phosphate. Reaction R01061 (gap, FJ695_14125, FJ695_25420), as in step 6 of module M00001.
5. 3-Phospho-D-glyceroyl phosphate <=> 3-Phospho-D-glycerate. Reaction R01512 (FJ695_07555), as in step 7 of module M00001.

[Molybdenum cofactor biosynthesis, GTP => molybdenum cofactor (module M00880, complete in this genome)]
1. GTP <=> (8S)-3',8-Cyclo-7,8-dihydroguanosine 5'-triphosphate. GTP + S-Adenosyl-L-methionine + Reduced acceptor <=> (8S)-3',8-Cyclo-7,8-dihydroguanosine 5'-triphosphate + 5'-Deoxyadenosine + L-Methionine + Acceptor (R09394, EC 4.1.99.22). Catalysed by GTP 3',8-cyclase: moaA (FJ695_19645).
2. (8S)-3',8-Cyclo-7,8-dihydroguanosine 5'-triphosphate <=> Precursor Z. (8S)-3',8-Cyclo-7,8-dihydroguanosine 5'-triphosphate + H2O <=> Precursor Z + Diphosphate (R11372, EC 4.6.1.17). Catalysed by cyclic pyranopterin monophosphate synthase: moaC (FJ695_19125).
3. Precursor Z <=> Molybdopterin. Precursor Z + 2 Thiocarboxy-[sulfur-carrier protein] <=> Molybdopterin + 2 Sulfur-carrier protein (R09395, EC 2.8.1.12). Catalysed by molybdopterin synthase catalytic subunit: FJ695_11760.
4. Molybdopterin <=> Adenylated molybdopterin. ATP + Molybdopterin <=> Diphosphate + Adenylated molybdopterin (R09726, EC 2.7.7.75). Catalysed by molybdopterin adenylyltransferase: moaB (FJ695_26150).
5. Adenylated molybdopterin <=> Molybdoenzyme molybdenum cofactor. Adenylated molybdopterin + Molybdate <=> Molybdoenzyme molybdenum cofactor + AMP + H2O (R09735, EC 2.10.1.1). Catalysed by molybdopterin molybdotransferase: FJ695_19130, FJ695_19700.

[GABA (gamma-Aminobutyrate) shunt (module M00027, complete in this genome)]
1. L-Glutamate <=> 4-Aminobutanoate. L-Glutamate <=> 4-Aminobutanoate + CO2 (R00261, EC 4.1.1.15). Catalysed by glutamate decarboxylase: FJ695_01825.
2. 4-Aminobutanoate <=> Succinate semialdehyde. 4-Aminobutanoate + Pyruvate <=> Succinate semialdehyde + L-Alanine (R10178, EC 2.6.1.96). Catalysed by 4-aminobutyrate---pyruvate transaminase: FJ695_27495.
3. Succinate semialdehyde <=> Succinate. Succinate semialdehyde + NAD+ + H2O <=> Succinate + NADH + H+ (R00713, EC 1.2.1.16). Catalysed by succinate-semialdehyde dehydrogenase / glutarate-semialdehyde dehydrogenase: FJ695_09965, FJ695_19525. Alternatively: Succinate semialdehyde + NADP+ + H2O <=> Succinate + NADPH + H+ (R00714, EC 1.2.1.16, 1.2.1.79). Catalysed by succinate-semialdehyde dehydrogenase / glutarate-semialdehyde dehydrogenase: FJ695_09965, FJ695_19525.

[Adenine ribonucleotide biosynthesis, IMP => ADP,ATP (module M00049, complete in this genome)]
1. IMP <=> N6-(1,2-Dicarboxyethyl)-AMP. GTP + IMP + L-Aspartate <=> GDP + Orthophosphate + N6-(1,2-Dicarboxyethyl)-AMP (R01135, EC 6.3.4.4). Catalysed by adenylosuccinate synthase: FJ695_07720.
2. N6-(1,2-Dicarboxyethyl)-AMP <=> AMP. N6-(1,2-Dicarboxyethyl)-AMP <=> Fumarate + AMP (R01083, EC 4.3.2.2). Catalysed by adenylosuccinate lyase: FJ695_24125.
3. AMP <=> ADP. ATP + AMP <=> 2 ADP (R00127, EC 2.7.4.3). Catalysed by adenylate kinase: FJ695_15130.
4. ADP <=> ATP. ATP + NDP <=> ADP + Nucleoside triphosphate (R00331, EC 2.7.4.6). Catalysed by nucleoside-diphosphate kinase: FJ695_20375.

[C1-unit interconversion, prokaryotes (module M00140, complete in this genome)]
1. Tetrahydrofolate <=> 5,10-Methylenetetrahydrofolate. 5,10-Methylenetetrahydrofolate + Glycine + H2O <=> Tetrahydrofolate + L-Serine (R00945, EC 2.1.2.1). Catalysed by glycine hydroxymethyltransferase: FJ695_10455, FJ695_19370, FJ695_21365.
2. 5,10-Methylenetetrahydrofolate <=> 5,10-Methenyltetrahydrofolate. 5,10-Methylenetetrahydrofolate + NADP+ <=> 5,10-Methenyltetrahydrofolate + NADPH (R01220, EC 1.5.1.5). Catalysed by methylenetetrahydrofolate dehydrogenase (NADP+) / methenyltetrahydrofolate cyclohydrolase: folD (FJ695_19505).
3. 5,10-Methenyltetrahydrofolate <=> 10-Formyltetrahydrofolate. 5,10-Methenyltetrahydrofolate + H2O <=> 10-Formyltetrahydrofolate + H+ (R01655, EC 3.5.4.9). Catalysed by methylenetetrahydrofolate dehydrogenase (NADP+) / methenyltetrahydrofolate cyclohydrolase: folD.
4. 10-Formyltetrahydrofolate <=> Tetrahydrofolate. Tetrahydrofolate + Formate + ATP <=> ADP + Orthophosphate + 10-Formyltetrahydrofolate (R00943, EC 6.3.4.3). Catalysed by formate--tetrahydrofolate ligase: FJ695_20910.

[Glycine cleavage system (module M00621, complete in this genome)]
1. Glycine + Lipoylprotein <=> [Protein]-S8-aminomethyldihydrolipoyllysine + CO2 (R03425, EC 1.4.4.2). Catalysed by glycine cleavage system P protein (glycine dehydrogenase): gcvP (FJ695_10425).
2. [Protein]-S8-aminomethyldihydrolipoyllysine + Tetrahydrofolate <=> Dihydrolipoylprotein + 5,10-Methylenetetrahydrofolate + Ammonia (R04125, EC 2.1.2.10). Catalysed by glycine cleavage system T protein (aminomethyltransferase): gcvT (FJ695_10435), gcvT (FJ695_26425).
3. Dihydrolipoylprotein <=> Lipoylprotein. Dihydrolipoylprotein + NAD+ <=> Lipoylprotein + NADH + H+ (R03815, EC 1.8.1.4). Catalysed by dihydrolipoyl dehydrogenase: FJ695_01715, lpdA.
4. From the substrate of step 2: Glycine + Tetrahydrofolate <=> Ammonia + 5,10-Methylenetetrahydrofolate. Glycine + Tetrahydrofolate + NAD+ <=> 5,10-Methylenetetrahydrofolate + Ammonia + CO2 + NADH + H+ (R01221, EC 1.4.1.27). Catalysed by glycine cleavage system P protein (glycine dehydrogenase): gcvP; dihydrolipoyl dehydrogenase: FJ695_01715, lpdA; glycine cleavage system T protein (aminomethyltransferase): gcvT; glycine cleavage system H protein: gcvH (FJ695_10430), gcvH (FJ695_26420).

[Leucine biosynthesis, 2-oxoisovalerate => 2-oxoisocaproate (module M00432, complete in this genome)]
1. 3-Methyl-2-oxobutanoic acid + Acetyl-CoA <=> alpha-Isopropylmalate. alpha-Isopropylmalate + CoA <=> Acetyl-CoA + 3-Methyl-2-oxobutanoic acid + H2O (R01213, EC 2.3.3.13). Catalysed by 2-isopropylmalate synthase: FJ695_13915, FJ695_20700.
2. alpha-Isopropylmalate => (2R,3S)-3-Isopropylmalate. alpha-Isopropylmalate <=> 2-Isopropylmaleate + H2O (R03968, EC 4.2.1.33). Catalysed by 3-isopropylmalate/(R)-2-methylmalate dehydratase large subunit: leuC (FJ695_04900), leuC (FJ695_25300); 3-isopropylmalate/(R)-2-methylmalate dehydratase small subunit: leuD (FJ695_05290), leuD (FJ695_25295). Then: (2R,3S)-3-Isopropylmalate <=> 2-Isopropylmaleate + H2O (R04001, EC 4.2.1.33). Catalysed by 3-isopropylmalate/(R)-2-methylmalate dehydratase large subunit: leuC; 3-isopropylmalate/(R)-2-methylmalate dehydratase small subunit: leuD.
3. (2R,3S)-3-Isopropylmalate <=> 4-Methyl-2-oxopentanoate. (2R,3S)-3-Isopropylmalate + NAD+ <=> (2S)-2-Isopropyl-3-oxosuccinate + NADH + H+ (R04426, EC 1.1.1.85). Catalysed by 3-isopropylmalate dehydrogenase: leuB (FJ695_06600), FJ695_09680. Then: 4-Methyl-2-oxopentanoate + CO2 <=> (2S)-2-Isopropyl-3-oxosuccinate (R01652). Non-enzymatic.

[Fatty acid biosynthesis, initiation (module M00082, complete in this genome)]
1. Acetyl-CoA <=> Malonyl-CoA. ATP + Acetyl-CoA + HCO3- <=> ADP + Orthophosphate + Malonyl-CoA (R00742, EC 6.4.1.2). Catalysed by acetyl-CoA carboxylase, biotin carboxylase subunit: accC (FJ695_15795); acetyl-CoA carboxylase carboxyl transferase subunit alpha: FJ695_06245; acetyl-CoA carboxylase carboxyl transferase subunit beta: FJ695_03890; acetyl-CoA carboxylase biotin carboxyl carrier protein: FJ695_15800.
2. Malonyl-CoA <=> Malonyl-[acyl-carrier protein]. Malonyl-CoA + Acyl-carrier protein <=> CoA + Malonyl-[acyl-carrier protein] (R01626, EC 2.3.1.39). Catalysed by [acyl-carrier-protein] S-malonyltransferase: fabD (FJ695_20485).
3. From the substrate of step 1: Acetyl-CoA <=> Acetyl-[acyl-carrier protein]. Reaction R01624. No gene is listed for this step.
4. Acetyl-[acyl-carrier protein] + Malonyl-[acyl-carrier protein] <=> Acetoacetyl-[acp]. Reaction R04355 (fabB, fabF), as in step 1 of module M00083.
* Alternative to steps 3-4: Acetyl-CoA + Malonyl-[acyl-carrier protein] <=> Acetoacetyl-[acp]. Acetyl-CoA + Malonyl-[acyl-carrier protein] <=> Acetoacetyl-[acp] + CoA + CO2 (R10707, EC 2.3.1.180). Catalysed by 3-oxoacyl-[acyl-carrier-protein] synthase III: FJ695_21300.

[dTDP-L-Rha biosynthesis, Glc-1P => dTDP-L-Rha (module M00793, complete in this genome)]
1. D-Glucose 1-phosphate <=> dTDP-glucose. dTTP + D-Glucose 1-phosphate <=> Diphosphate + dTDP-glucose (R02328, EC 2.7.7.24). Catalysed by glucose-1-phosphate thymidylyltransferase: rfbA (FJ695_03115).
2. dTDP-glucose <=> dTDP-4-oxo-6-deoxy-D-glucose. dTDP-glucose <=> dTDP-4-oxo-6-deoxy-D-glucose + H2O (R06513, EC 4.2.1.46). Catalysed by dTDP-glucose 4,6-dehydratase: rfbB (FJ695_03110).
3. dTDP-4-oxo-6-deoxy-D-glucose <=> dTDP-4-dehydro-beta-L-rhamnose (R06514, EC 5.1.3.13). Catalysed by dTDP-4-dehydrorhamnose 3,5-epimerase: rfbC (FJ695_03125).
4. dTDP-4-dehydro-beta-L-rhamnose <=> dTDP-L-rhamnose. dTDP-L-rhamnose + NADP+ <=> dTDP-4-dehydro-beta-L-rhamnose + NADPH + H+ (R02777, EC 1.1.1.133). Catalysed by dTDP-4-dehydrorhamnose reductase: rfbD (FJ695_03120).

[Lipoic acid biosynthesis, plants and bacteria, octanoyl-ACP => dihydrolipoyl-E2/H (module M00881, complete in this genome)]
1. Octanoyl-[acp] <=> [Lipoyl-carrier protein E2]-N6-octanoyl-L-lysine. Octanoyl-[acp] + Lipoyl-carrier protein E2 <=> [Lipoyl-carrier protein E2]-N6-octanoyl-L-lysine + Acyl-carrier protein (R12427, EC 2.3.1.181). Catalysed by lipoyl(octanoyl) transferase: lipB (FJ695_15320).
2. [Lipoyl-carrier protein E2]-N6-octanoyl-L-lysine <=> Enzyme N6-(dihydrolipoyl)lysine. [Lipoyl-carrier protein E2]-N6-octanoyl-L-lysine + [Fe-S] cluster scaffold protein carrying a [4Fe-4S]2+ cluster + 2 S-Adenosyl-L-methionine + 2 Reduced [2Fe-2S] ferredoxin + 8 H+ <=> Enzyme N6-(dihydrolipoyl)lysine + [Fe-S] cluster scaffold protein + 2 Hydrogen sulfide + 4 Fe2+ + 2 L-Methionine + 2 5'-Deoxyadenosine + 2 Oxidized [2Fe-2S] ferredoxin (R12423, EC 2.8.1.8). Catalysed by lipoyl synthase: lipA (FJ695_18950).
3. From the substrate of step 1: Octanoyl-[acp] <=> [Glycine cleavage system H]-N6-octanoyl-L-lysine. Octanoyl-[acp] + Glycine cleavage system H <=> [Glycine cleavage system H]-N6-octanoyl-L-lysine + Acyl-carrier protein (R12428, EC 2.3.1.181). Catalysed by lipoyl(octanoyl) transferase: lipB.
4. [Glycine cleavage system H]-N6-octanoyl-L-lysine <=> Dihydrolipoylprotein. [Glycine cleavage system H]-N6-octanoyl-L-lysine + [Fe-S] cluster scaffold protein carrying a [4Fe-4S]2+ cluster + 2 S-Adenosyl-L-methionine + 2 Reduced [2Fe-2S] ferredoxin + 8 H+ <=> Dihydrolipoylprotein + [Fe-S] cluster scaffold protein + 2 Hydrogen sulfide + 4 Fe2+ + 2 L-Methionine + 2 5'-Deoxyadenosine + 2 Oxidized [2Fe-2S] ferredoxin (R12424, EC 2.8.1.8). Catalysed by lipoyl synthase: lipA.

[Guanine ribonucleotide degradation, GMP => Urate (module M00959, complete in this genome)]
1. GMP <=> Guanosine. GMP + H2O <=> Guanosine + Orthophosphate (R01227, EC 3.1.3.5). Catalysed by 5'/3'-nucleotidase: surE; 5'-nucleotidase / UDP-sugar diphosphatase: FJ695_24350.
2. Guanosine <=> Guanine. Guanosine + Orthophosphate <=> Guanine + alpha-D-Ribose 1-phosphate (R02147, EC 2.4.2.1). Catalysed by purine-nucleoside phosphorylase: FJ695_00725; purine-nucleoside/S-methyl-5'-thioadenosine phosphorylase / adenosine deaminase: pgeF.
3. Guanine <=> Xanthine. Guanine + H2O <=> Xanthine + Ammonia (R01676, EC 3.5.4.3). Catalysed by guanine deaminase: guaD (FJ695_09325), guaD (FJ695_19335).
4. Xanthine <=> Urate. Reaction R02103 (xdhA, xdhB), as in step 7 of module M00958.

[Ectoine degradation, ectoine => aspartate (module M00919, complete in this genome)]
1. Ectoine <=> N(alpha)-Acetyl-L-2,4-diaminobutyrate. Ectoine + H2O <=> N(alpha)-Acetyl-L-2,4-diaminobutyrate (R09800, EC 3.5.4.44). Catalysed by ectoine hydrolase: doeA (FJ695_10260).
2. N(alpha)-Acetyl-L-2,4-diaminobutyrate <=> L-2,4-Diaminobutanoate. N(alpha)-Acetyl-L-2,4-diaminobutyrate + H2O <=> L-2,4-Diaminobutanoate + Acetate (R09801, EC 3.5.1.125). Catalysed by N2-acetyl-L-2,4-diaminobutanoate deacetylase: doeB (FJ695_10255).
3. L-2,4-Diaminobutanoate <=> L-Aspartate 4-semialdehyde. L-Glutamate + L-Aspartate 4-semialdehyde <=> 2-Oxoglutarate + L-2,4-Diaminobutanoate (R06977, EC 2.6.1.76). Catalysed by L-2,4-diaminobutyrate transaminase: FJ695_10290.
4. L-Aspartate 4-semialdehyde <=> L-Aspartate. L-Aspartate 4-semialdehyde + NAD+ + H2O <=> L-Aspartate + NADH + H+ (R09805, EC 1.2.1.-). Catalysed by aspartate-semialdehyde dehydrogenase: FJ695_10285.

[Thiamine salvage pathway, HMP/HET => TMP (module M00899, complete in this genome)]
1. 5-(2-Hydroxyethyl)-4-methylthiazole <=> 4-Methyl-5-(2-phosphooxyethyl)thiazole. ATP + 5-(2-Hydroxyethyl)-4-methylthiazole <=> ADP + 4-Methyl-5-(2-phosphooxyethyl)thiazole (R04448, EC 2.7.1.50). Catalysed by hydroxyethylthiazole kinase: FJ695_13255.
2. New starting compound: 4-Amino-5-hydroxymethyl-2-methylpyrimidine <=> 4-Amino-2-methyl-5-(phosphooxymethyl)pyrimidine. ATP + 4-Amino-5-hydroxymethyl-2-methylpyrimidine <=> ADP + 4-Amino-2-methyl-5-(phosphooxymethyl)pyrimidine (R03471, EC 2.7.1.49). Catalysed by hydroxymethylpyrimidine/phosphomethylpyrimidine kinase: thiD (FJ695_13260).
3. 4-Amino-2-methyl-5-(phosphooxymethyl)pyrimidine <=> 4-Amino-5-hydroxymethyl-2-methylpyrimidine diphosphate. ATP + 4-Amino-2-methyl-5-(phosphooxymethyl)pyrimidine <=> ADP + 4-Amino-5-hydroxymethyl-2-methylpyrimidine diphosphate (R04509, EC 2.7.4.7). Catalysed by hydroxymethylpyrimidine/phosphomethylpyrimidine kinase: thiD.
4. 4-Amino-5-hydroxymethyl-2-methylpyrimidine diphosphate + 4-Methyl-5-(2-phosphooxyethyl)thiazole <=> Thiamin monophosphate. 4-Amino-5-hydroxymethyl-2-methylpyrimidine diphosphate + 4-Methyl-5-(2-phosphooxyethyl)thiazole <=> Diphosphate + Thiamin monophosphate (R03223, EC 2.5.1.3). Catalysed by thiamine-phosphate pyrophosphorylase: FJ695_07540, FJ695_19910.

[Serine biosynthesis, glycerate-3P => serine (module M00020, complete in this genome)]
1. 3-Phospho-D-glycerate <=> 3-Phosphonooxypyruvate. 3-Phospho-D-glycerate + NAD+ <=> 3-Phosphonooxypyruvate + NADH + H+ (R01513, EC 1.1.1.95). Catalysed by D-3-phosphoglycerate dehydrogenase / 2-oxoglutarate reductase: FJ695_05585, FJ695_07705, serA (FJ695_12855).
2. 3-Phosphonooxypyruvate <=> O-Phospho-L-serine. O-Phospho-L-serine + 2-Oxoglutarate <=> 3-Phosphonooxypyruvate + L-Glutamate (R04173, EC 2.6.1.52). Catalysed by phosphoserine aminotransferase: FJ695_07700.
3. O-Phospho-L-serine <=> L-Serine. O-Phospho-L-serine + H2O <=> L-Serine + Orthophosphate (R00582, EC 3.1.3.3). Catalysed by phosphoserine phosphatase: serB (FJ695_13900).

[Proline biosynthesis, glutamate => proline (module M00015, complete in this genome)]
1. L-Glutamate <=> L-Glutamyl 5-phosphate. ATP + L-Glutamate <=> ADP + L-Glutamyl 5-phosphate (R00239, EC 2.7.2.11). Catalysed by glutamate 5-kinase: FJ695_01220.
2. L-Glutamyl 5-phosphate <=> L-Glutamate 5-semialdehyde. L-Glutamate 5-semialdehyde + Orthophosphate + NADP+ <=> L-Glutamyl 5-phosphate + NADPH + H+ (R03313, EC 1.2.1.41). Catalysed by glutamate-5-semialdehyde dehydrogenase: FJ695_01215.
3. L-Glutamate 5-semialdehyde <=> (S)-1-Pyrroline-5-carboxylate. L-Glutamate 5-semialdehyde <=> (S)-1-Pyrroline-5-carboxylate + H2O (R03314). Non-enzymatic.
4. (S)-1-Pyrroline-5-carboxylate <=> L-Proline. L-Proline + NADP+ <=> (S)-1-Pyrroline-5-carboxylate + NADPH + H+ (R01251, EC 1.5.1.2). Catalysed by pyrroline-5-carboxylate reductase: FJ695_11675.

[Propanoyl-CoA metabolism, propanoyl-CoA => succinyl-CoA (module M00741, complete in this genome)]
1. Propanoyl-CoA <=> (S)-Methylmalonyl-CoA. ATP + Propanoyl-CoA + HCO3- <=> ADP + Orthophosphate + (S)-Methylmalonyl-CoA (R01859, EC 6.4.1.3). Catalysed by propionyl-CoA carboxylase alpha subunit: FJ695_15255; propionyl-CoA carboxylase beta subunit: FJ695_15230.
2. (S)-Methylmalonyl-CoA <=> (R)-Methylmalonyl-CoA. (R)-Methylmalonyl-CoA <=> (S)-Methylmalonyl-CoA (R02765, EC 5.1.99.1). Catalysed by methylmalonyl-CoA/ethylmalonyl-CoA epimerase: mce (FJ695_16285).
3. (R)-Methylmalonyl-CoA <=> Succinyl-CoA (R00833, EC 5.4.99.2). Catalysed by methylmalonyl-CoA mutase: FJ695_14240, scpA (FJ695_14245).

[UDP-Glc biosynthesis, Glc => UDP-Glc (module M00549, complete in this genome)]
1. alpha-D-Glucose <=> alpha-D-Glucose 6-phosphate. Reaction R01786 (glk, FJ695_10470), as in step 1 of module M00001.
2. alpha-D-Glucose 6-phosphate <=> D-Glucose 1-phosphate. D-Glucose 1-phosphate <=> alpha-D-Glucose 6-phosphate (R00959, EC 5.4.2.2). Catalysed by phosphomannomutase / phosphoglucomutase: FJ695_00685.
3. D-Glucose 1-phosphate <=> UDP-glucose. UTP + D-Glucose 1-phosphate <=> Diphosphate + UDP-glucose (R00289, EC 2.7.7.9). Catalysed by UTP--glucose-1-phosphate uridylyltransferase: galU (FJ695_18330).

[Betaine biosynthesis, choline => betaine (module M00555, complete in this genome)]
1. Choline <=> Betaine aldehyde. Choline + Acceptor <=> Betaine aldehyde + Reduced acceptor (R01025, EC 1.1.99.1). Catalysed by choline dehydrogenase: betA (FJ695_27390).
2. Betaine aldehyde <=> Betaine. Betaine aldehyde + NAD+ + H2O <=> Betaine + NADH + 2 H+ (R02565, EC 1.2.1.8). Catalysed by betaine-aldehyde dehydrogenase: FJ695_05475, betB (FJ695_27395). Alternatively: Betaine aldehyde + NADP+ + H2O <=> Betaine + NADPH + 2 H+ (R02566, EC 1.2.1.8). Catalysed by betaine-aldehyde dehydrogenase: FJ695_05475, betB.

[Assimilatory nitrate reduction, nitrate => ammonia (module M00531, complete in this genome)]
1. Nitrate <=> Nitrite. Reaction R00798 (FJ695_27540, napA, FJ695_21030), as in step 1 of module M00529.
2. Nitrite <=> Ammonia. Ammonia + 3 NAD+ + 2 H2O <=> Nitrite + 3 NADH + 3 H+ (R00787, EC 1.7.1.4). Catalysed by nitrite reductase [NAD(P)H] small subunit: nirD (FJ695_27545); nitrite reductase [NAD(P)H] large subunit: FJ695_27550. Alternatively: Ammonia + 3 NADP+ + 2 H2O <=> Nitrite + 3 NADPH + 3 H+ (R00789, EC 1.7.1.4). Catalysed by nitrite reductase [NAD(P)H] small subunit: nirD; nitrite reductase [NAD(P)H] large subunit: FJ695_27550.

[Pyruvate oxidation, pyruvate => acetyl-CoA (module M00307, complete in this genome)]
1. Pyruvate + Thiamin diphosphate => 2-(alpha-Hydroxyethyl)thiamine diphosphate. Pyruvate + Thiamin diphosphate <=> 2-(alpha-Hydroxyethyl)thiamine diphosphate + CO2 (R00014, EC 1.2.4.1, 2.2.1.6). Catalysed by pyruvate dehydrogenase E1 component subunit alpha: pdhA (FJ695_18990); pyruvate dehydrogenase E1 component subunit beta: FJ695_18985; pyruvate dehydrogenase E1 component: FJ695_14100; acetolactate synthase I/II/III large subunit: FJ695_01310, FJ695_06750, FJ695_10580, FJ695_12300, FJ695_12890, FJ695_22905, FJ695_23360, FJ695_27055; acetolactate synthase I/III small subunit: ilvN.
2. 2-(alpha-Hydroxyethyl)thiamine diphosphate + Enzyme N6-(lipoyl)lysine <=> [Dihydrolipoyllysine-residue acetyltransferase] S-acetyldihydrolipoyllysine + Thiamin diphosphate (R03270, EC 1.2.4.1). Catalysed by pyruvate dehydrogenase E1 component subunit alpha: pdhA; pyruvate dehydrogenase E1 component subunit beta: FJ695_18985; pyruvate dehydrogenase E1 component: FJ695_14100.
3. [Dihydrolipoyllysine-residue acetyltransferase] S-acetyldihydrolipoyllysine => Acetyl-CoA + Enzyme N6-(dihydrolipoyl)lysine. Acetyl-CoA + Enzyme N6-(dihydrolipoyl)lysine <=> CoA + [Dihydrolipoyllysine-residue acetyltransferase] S-acetyldihydrolipoyllysine (R02569, EC 2.3.1.12). Catalysed by pyruvate dehydrogenase E2 component (dihydrolipoyllysine-residue acetyltransferase): FJ695_18980.
* Alternative to steps 1-3: Pyruvate <=> Acetyl-CoA. Pyruvate + CoA + NAD+ <=> Acetyl-CoA + CO2 + NADH + H+ (R00209, EC 1.2.1.104). Catalysed by pyruvate dehydrogenase E1 component subunit alpha: pdhA; pyruvate dehydrogenase E1 component subunit beta: FJ695_18985; pyruvate dehydrogenase E1 component: FJ695_14100; dihydrolipoyl dehydrogenase: FJ695_01715, lpdA; pyruvate dehydrogenase E2 component (dihydrolipoyllysine-residue acetyltransferase): FJ695_18980. Alternatively: 2 Reduced ferredoxin + Acetyl-CoA + CO2 + 2 H+ <=> 2 Oxidized ferredoxin + Pyruvate + CoA (R01196, EC 1.2.7.11). Catalysed by 2-oxoglutarate/2-oxoacid ferredoxin oxidoreductase subunit alpha: FJ695_09985; 2-oxoglutarate/2-oxoacid ferredoxin oxidoreductase subunit beta: FJ695_09990.
4. Enzyme N6-(dihydrolipoyl)lysine <=> Enzyme N6-(lipoyl)lysine. Reaction R07618 (FJ695_01715, lpdA), as in step 6 of module M00009.

[Phosphatidylcholine (PC) biosynthesis, PE => PC (module M00091, complete in this genome)]
1. Phosphatidylethanolamine <=> Phosphatidyl-N-methylethanolamine. S-Adenosyl-L-methionine + Phosphatidylethanolamine <=> S-Adenosyl-L-homocysteine + Phosphatidyl-N-methylethanolamine (R02056, EC 2.1.1.17). Catalysed by phosphatidylethanolamine/phosphatidyl-N-methylethanolamine N-methyltransferase: FJ695_02240.
2. Phosphatidyl-N-methylethanolamine <=> Phosphatidyl-N-dimethylethanolamine. S-Adenosyl-L-methionine + Phosphatidyl-N-methylethanolamine <=> S-Adenosyl-L-homocysteine + Phosphatidyl-N-dimethylethanolamine (R03424, EC 2.1.1.71). Catalysed by phosphatidylethanolamine/phosphatidyl-N-methylethanolamine N-methyltransferase: FJ695_02240.
3. Phosphatidyl-N-dimethylethanolamine <=> Phosphatidylcholine. S-Adenosyl-L-methionine + Phosphatidyl-N-dimethylethanolamine <=> S-Adenosyl-L-homocysteine + Phosphatidylcholine (R01320, EC 2.1.1.71). Catalysed by phosphatidylethanolamine/phosphatidyl-N-methylethanolamine N-methyltransferase: FJ695_02240.

[Phosphatidylethanolamine (PE) biosynthesis, PA => PS => PE (module M00093, complete in this genome)]
1. Phosphatidate <=> CDP-diacylglycerol. CTP + Phosphatidate <=> Diphosphate + CDP-diacylglycerol (R01799, EC 2.7.7.41). Catalysed by phosphatidate cytidylyltransferase: FJ695_13665, FJ695_16355.
2. CDP-diacylglycerol <=> Phosphatidylserine. CDP-diacylglycerol + L-Serine <=> CMP + Phosphatidylserine (R01800, EC 2.7.8.8). Catalysed by CDP-diacylglycerol---serine O-phosphatidyltransferase: FJ695_20650.
3. Phosphatidylserine <=> Phosphatidylethanolamine. Phosphatidylserine <=> Phosphatidylethanolamine + CO2 (R02055, EC 4.1.1.65). Catalysed by phosphatidylserine decarboxylase: FJ695_20655, FJ695_26060.

[Arginine biosynthesis, ornithine => arginine (module M00844, complete in this genome)]
1. Carbamoyl phosphate + L-Ornithine <=> L-Citrulline. Carbamoyl phosphate + L-Ornithine <=> Orthophosphate + L-Citrulline (R01398, EC 2.1.3.3). Catalysed by ornithine carbamoyltransferase: argF (FJ695_25470).
2. L-Citrulline + L-Aspartate <=> N-(L-Arginino)succinate. ATP + L-Citrulline + L-Aspartate <=> AMP + Diphosphate + N-(L-Arginino)succinate (R01954, EC 6.3.4.5). Catalysed by argininosuccinate synthase: FJ695_06340.
3. N-(L-Arginino)succinate <=> L-Arginine + Fumarate. N-(L-Arginino)succinate <=> Fumarate + L-Arginine (R01086, EC 4.3.2.1). Catalysed by argininosuccinate lyase: argH (FJ695_05125).

[GDP-Man biosynthesis, Fru-6P => GDP-Man (module M01000, complete in this genome)]
1. D-Fructose 6-phosphate <=> D-Mannose 6-phosphate. D-Mannose 6-phosphate <=> D-Fructose 6-phosphate (R00772, EC 5.3.1.8). Catalysed by mannose-1-phosphate guanylyltransferase / mannose-6-phosphate isomerase: FJ695_20605.
2. D-Mannose 6-phosphate <=> D-Mannose 1-phosphate (R01818, EC 5.4.2.8). Catalysed by phosphomannomutase / phosphoglucomutase: FJ695_00685.
3. D-Mannose 1-phosphate <=> GDP-mannose. GTP + D-Mannose 1-phosphate <=> Diphosphate + GDP-mannose (R00885, EC 2.7.7.13). Catalysed by mannose-1-phosphate guanylyltransferase / mannose-6-phosphate isomerase: FJ695_20605.

[Cysteine biosynthesis, serine => cysteine (module M00021, complete in this genome)]
1. L-Serine <=> O-Acetyl-L-serine. L-Serine + Acetyl-CoA <=> O-Acetyl-L-serine + CoA (R00586, EC 2.3.1.30). Catalysed by serine O-acetyltransferase: cysE (FJ695_14720).
2. O-Acetyl-L-serine + Hydrogen sulfide <=> L-Cysteine. O-Acetyl-L-serine + Hydrogen sulfide <=> L-Cysteine + Acetate (R00897, EC 2.5.1.47). Catalysed by cysteine synthase: cysK (FJ695_04605), FJ695_17475.

[Polyamine biosynthesis, arginine => ornithine => putrescine (module M00134, complete in this genome)]
1. L-Arginine <=> L-Ornithine. L-Arginine + H2O <=> L-Ornithine + Urea (R00551, EC 3.5.3.1). Catalysed by arginase: rocF (FJ695_03915).
2. L-Ornithine <=> Putrescine. L-Ornithine <=> Putrescine + CO2 (R00670, EC 4.1.1.17). Catalysed by ornithine decarboxylase: FJ695_23950.

[Glutathione biosynthesis, glutamate => glutathione (module M00118, complete in this genome)]
1. L-Glutamate <=> gamma-L-Glutamyl-L-cysteine. ATP + L-Glutamate + L-Cysteine <=> ADP + Orthophosphate + gamma-L-Glutamyl-L-cysteine (R00894, EC 6.3.2.2). Catalysed by glutamate---cysteine ligase: FJ695_26985; glutamate---cysteine ligase / carboxylate-amine ligase: FJ695_17595.
2. gamma-L-Glutamyl-L-cysteine <=> Glutathione. ATP + gamma-L-Glutamyl-L-cysteine + Glycine <=> ADP + Orthophosphate + Glutathione (R00497, EC 6.3.2.3). Catalysed by glutathione synthase: gshB (FJ695_04655).

[CAM (Crassulacean acid metabolism), light (module M00169, complete in this genome)]
1. (S)-Malate <=> Pyruvate + CO2. (S)-Malate + NADP+ <=> Pyruvate + CO2 + NADPH + H+ (R00216, EC 1.1.1.40). Catalysed by malate dehydrogenase (oxaloacetate-decarboxylating)(NADP+): FJ695_04010, FJ695_26130.
2. Pyruvate <=> Phosphoenolpyruvate. ATP + Pyruvate + Orthophosphate <=> AMP + Phosphoenolpyruvate + Diphosphate (R00206, EC 2.7.9.1). Catalysed by pyruvate, orthophosphate dikinase: FJ695_14635.

[Proline degradation, proline => glutamate (module M00970, complete in this genome)]
1. L-Proline <=> (S)-1-Pyrroline-5-carboxylate. L-Proline + Quinone <=> (S)-1-Pyrroline-5-carboxylate + Hydroquinone (R01253, EC 1.5.5.2). Catalysed by RHH-type transcriptional regulator, proline utilization regulon repressor / proline dehydrogenase / delta 1-pyrroline-5-carboxylate dehydrogenase: putA (FJ695_00790).
2. (S)-1-Pyrroline-5-carboxylate <=> L-Glutamate 5-semialdehyde. L-Glutamate 5-semialdehyde <=> (S)-1-Pyrroline-5-carboxylate + H2O (R03314). Non-enzymatic.
3. L-Glutamate 5-semialdehyde <=> L-Glutamate. L-Glutamate 5-semialdehyde + NADP+ + H2O <=> L-Glutamate + NADPH + H+ (R13148, EC 1.2.1.88). Catalysed by RHH-type transcriptional regulator, proline utilization regulon repressor / proline dehydrogenase / delta 1-pyrroline-5-carboxylate dehydrogenase: putA.

[UDP-GlcA/GalA biosynthesis, UDP-Glc => UDP-GlcA => UDP-GalA (module M00999, complete in this genome)]
1. UDP-glucose <=> UDP-glucuronate. UDP-glucose + H2O + 2 NAD+ <=> UDP-glucuronate + 2 NADH + 2 H+ (R00286, EC 1.1.1.22). Catalysed by UDPglucose 6-dehydrogenase: FJ695_24525.
2. UDP-glucuronate <=> UDP-D-galacturonate (R01385, EC 5.1.3.6). Catalysed by UDP-glucuronate 4-epimerase: FJ695_03215.

[UDP-ManNAcA biosynthesis, UDP-GlcNAc => UDP-ManNAcA (module M01014, complete in this genome)]
1. UDP-N-acetyl-alpha-D-glucosamine <=> UDP-N-acetyl-D-mannosamine (R00420, EC 5.1.3.14). Catalysed by UDP-N-acetylglucosamine 2-epimerase (non-hydrolysing): FJ695_12965.
2. UDP-N-acetyl-D-mannosamine <=> UDP-N-acetyl-D-mannosaminouronate. UDP-N-acetyl-D-mannosamine + 2 NAD+ + H2O <=> UDP-N-acetyl-D-mannosaminouronate + 2 NADH + 2 H+ (R03317, EC 1.1.1.336). Catalysed by UDP-N-acetyl-D-mannosaminuronic acid dehydrogenase: wecC (FJ695_12970).

[Ethylmalonyl pathway (module M00373, partly present)]
1. Acetyl-CoA <=> Acetoacetyl-CoA. Reaction R00238 (FJ695_03490, FJ695_03690, FJ695_05410, FJ695_15615, FJ695_17835, FJ695_21865, FJ695_24740, FJ695_24900, FJ695_27330), as in step 28 of module M00087.
2. Acetoacetyl-CoA <=> (R)-3-Hydroxybutanoyl-CoA. (R)-3-Hydroxybutanoyl-CoA + NADP+ <=> Acetoacetyl-CoA + NADPH + H+ (R01977, EC 1.1.1.36). Catalysed by acetoacetyl-CoA reductase: phbB (FJ695_05415).
3. (R)-3-Hydroxybutanoyl-CoA <=> Crotonoyl-CoA. (R)-3-Hydroxybutanoyl-CoA <=> Crotonoyl-CoA + H2O (R03027, EC 4.2.1.55). Catalysed by 3-hydroxybutyryl-CoA dehydratase: FJ695_26705.
4. Crotonoyl-CoA <=> (2S)-Ethylmalonyl-CoA. (2S)-Ethylmalonyl-CoA + NADP+ <=> Crotonoyl-CoA + CO2 + NADPH + H+ (R09291, EC 1.3.1.85). Catalysed by crotonyl-CoA carboxylase/reductase: ccrA (FJ695_06475).
5. (2S)-Ethylmalonyl-CoA <=> (2R)-Ethylmalonyl-CoA (R09979, EC 5.1.99.1). Catalysed by methylmalonyl-CoA/ethylmalonyl-CoA epimerase: mce.
6. (2R)-Ethylmalonyl-CoA <=> (2S)-Methylsuccinyl-CoA (R09292, EC 5.4.99.63). Catalysed by ethylmalonyl-CoA mutase: FJ695_06480.
7. (2S)-Methylsuccinyl-CoA <=> 2-Methylfumaryl-CoA. (2S)-Methylsuccinyl-CoA + Electron-transferring flavoprotein <=> 2-Methylfumaryl-CoA + Reduced electron-transferring flavoprotein (R09293, EC 1.3.8.12). Catalysed by (2S)-methylsuccinyl-CoA dehydrogenase: FJ695_06860.
8. 2-Methylfumaryl-CoA <=> L-erythro-3-Methylmalyl-CoA. L-erythro-3-Methylmalyl-CoA <=> 2-Methylfumaryl-CoA + H2O (R05076, EC 4.2.1.148). Catalysed by 2-methylfumaryl-CoA hydratase: FJ695_06270.
9. L-erythro-3-Methylmalyl-CoA <=> Propanoyl-CoA + Glyoxylate. Propanoyl-CoA + Glyoxylate <=> L-erythro-3-Methylmalyl-CoA (R00934, EC 4.1.3.24). Catalysed by malyl-CoA/(S)-citramalyl-CoA lyase: FJ695_18280.
10. Glyoxylate <=> L-Malyl-CoA. L-Malyl-CoA <=> Acetyl-CoA + Glyoxylate (R00473, EC 4.1.3.24). Catalysed by malyl-CoA/(S)-citramalyl-CoA lyase: FJ695_18280.
11. L-Malyl-CoA <=> (S)-Malate. Reaction R10612. No gene is listed for this step.
12. From the product of step 9: Propanoyl-CoA <=> (S)-Methylmalonyl-CoA. Reaction R01859 (FJ695_15255, FJ695_15230), as in step 1 of module M00741.
13. (S)-Methylmalonyl-CoA <=> (R)-Methylmalonyl-CoA. Reaction R02765 (mce), as in step 2 of module M00741.
14. (R)-Methylmalonyl-CoA <=> Succinyl-CoA. Reaction R00833 (FJ695_14240, scpA), as in step 3 of module M00741.

[3-Hydroxypropionate bi-cycle (module M00376, partly present)]
1. Acetyl-CoA <=> Malonyl-CoA. Reaction R00742 (accC, FJ695_06245, FJ695_03890, FJ695_15800), as in step 1 of module M00082.
2. Malonyl-CoA <=> 3-Oxopropanoate. Reaction R00740. No gene is listed for this step.
3. 3-Oxopropanoate <=> 3-Hydroxypropanoate. 3-Hydroxypropanoate + NADP+ <=> 3-Oxopropanoate + NADPH + H+ (R09289, EC 1.1.1.-). Catalysed by 3-hydroxypropanoate dehydrogenase: FJ695_08935.
4. 3-Hydroxypropanoate <=> 3-Hydroxypropionyl-CoA. Reaction R09286. No gene is listed for this step.
5. 3-Hydroxypropionyl-CoA <=> Propenoyl-CoA. 3-Hydroxypropionyl-CoA <=> Propenoyl-CoA + H2O (R03045, EC 4.2.1.17). Catalysed by enoyl-CoA hydratase: FJ695_02305; 3-hydroxyacyl-CoA dehydrogenase / enoyl-CoA hydratase / 3-hydroxybutyryl-CoA epimerase: FJ695_24745.
6. Propenoyl-CoA <=> Propanoyl-CoA. Propanoyl-CoA + NADP+ <=> Propenoyl-CoA + NADPH + H+ (R00919, EC 1.3.1.-). Catalysed by acrylyl-CoA reductase (NADPH): FJ695_04250.
7. Propanoyl-CoA <=> (S)-Methylmalonyl-CoA. Reaction R01859 (FJ695_15255, FJ695_15230), as in step 1 of module M00741.
8. (S)-Methylmalonyl-CoA <=> (R)-Methylmalonyl-CoA. Reaction R02765 (mce), as in step 2 of module M00741.
9. (R)-Methylmalonyl-CoA <=> Succinyl-CoA. Reaction R00833 (FJ695_14240, scpA), as in step 3 of module M00741.
